Ubiquinone and other terpenoid-quinone biosynthesis in Ehrlichia chaffeensis str. Liberty
Subsystem of 1249653.3 (emmamglass/PATHGENN), a genome-scale metabolic model of Ehrlichia chaffeensis str. Liberty. It holds 16 reactions and 8 genes.
The model file names no subsystems; reactions are grouped by the subsystem or pathway that their identifiers have in BiGG, VMH, KEGG or MetaCyc, so a group may be only a fragment of its pathway.
The model names genes by KEGG entries, such as ech:ECH_0732. These are probably homologs, not this organism's own genes.

reaction | equation | compartment | EC | gene rule | PMID
Tyrosine Transaminase | L-Tyrosine + 2-Oxoglutarate ⇌ p-hydroxyphenylpyruvate + L-Glutamate | cytosol | 2.6.1.1, 2.6.1.5, 2.6.1.57 | ech:ECH_0732 | -
S-Adenosyl-L-Methione:Demethylmenaquinone Methyltransferase | 2dmmq7 + S-Adenosyl-L-methionine ⇌ mql7 + S-Adenosyl-homocysteine + H+ | cytosol | 2.1.1.163 | echs:ECHOSC_0169 | -
R08774 | S-Adenosyl-L-methionine + 2-Polyprenyl-6-methoxy-1,4-benzoquinone ⇌ 2-Polyprenyl-3-methyl-6-methoxy-1,4-benzoquinone + S-Adenosyl-homocysteine + H+ | cytosol | 2.1.1.201 | echs:ECHOSC_0169 | -
S-adenosyl-L-methione:demethylmenaquinol methyltransferase | Demethylmenaquinol + S-Adenosyl-L-methionine ⇌ Menaquinol + S-Adenosyl-homocysteine + H+ | cytosol | 2.1.1.163 | echs:ECHOSC_0169 | -
R05614 | 2-Octaprenyl-3-methyl-5-hydroxy-6-methoxy-1,4-benzoquinone + S-Adenosyl-L-methionine ⇌ Ubiquinone-8 + S-Adenosyl-homocysteine + 3 H+ | cytosol | 2.1.1.64 | psky:A6B44_00715 or echa:ECHHL_0561 | -
S-Adenosyl-L-Methionine:3-(All-Trans-Octaprenyl)Benzene-1,2-Diol 2-O-Methyltransferase | 2-Octaprenyl-6-hydroxyphenol + S-Adenosyl-L-methionine ⇌ 2-Octaprenyl-6-methoxyphenol + S-Adenosyl-homocysteine + H+ | cytosol | 2.1.1.222 | psky:A6B44_00715 or echa:ECHHL_0561 | -
S-Adenosyl-L-Methionine:3-Polyprenylcatechol 1-O-Methyltransferase; | 3-Polyprenylcatechol + S-Adenosyl-L-methionine ⇌ S-Adenosyl-homocysteine + H+ + 2-Polyprenyl-6-methoxyphenol | cytosol | 2.1.1.-, 2.1.1.222 | psky:A6B44_00715 or echa:ECHHL_0561 | -
R08781 | S-Adenosyl-L-methionine + 2-Polyprenyl-3-methyl-5-hydroxy-6-methoxy-1,4-benzoquinone ⇌ S-Adenosyl-homocysteine + Q | cytosol | 2.1.1.114, 2.1.1.64 | psky:A6B44_00715 or echa:ECHHL_0561 | -
R08773 | 2-Polyprenyl-6-methoxyphenol + O2 ⇌ 2-Polyprenyl-6-methoxy-1,4-benzoquinone + H2O | cytosol | 1.14.13.- | ech:ECH_0020 | -
Nadh:Menaquinone Oxidoreductase | NADH + H+ + mql7 ⇌ NAD + Menaquinol | cytosol | 1.6.5.2 | dat:HRM2_16600 | -
R08775 | 2-Polyprenyl-3-methyl-6-methoxy-1,4-benzoquinone + NADPH + O2 ⇌ 2-Polyprenyl-3-methyl-5-hydroxy-6-methoxy-1,4-benzoquinone + H2O + NADP | cytosol | 1.14.13.- | ech:ECH_0873 | -
rxn03397_c | 2-Octaprenyl-6-methoxy-1,4-benzoquinone + S-Adenosyl-L-methionine → 2-Octaprenyl-3-methyl-6-methoxy-1,4-benzoquinone + S-Adenosyl-homocysteine + H+ | cytosol | 2.1.1.201 | echs:ECHOSC_0169 | -
rxn04674 | Demethylphylloquinone + S-Adenosyl-L-methionine → Vitamin K1 + S-Adenosyl-homocysteine + H+ | cytosol | 2.1.1.163 | echs:ECHOSC_0169 | -
All-Trans-Octaprenyl-Diphosphate:4-Hydroxybenzoate 3-Octaprenyltransferase | 4-Hydroxybenzoate + Farnesylfarnesylgeraniol → 3-Octaprenyl-4-hydroxybenzoate + PPi + H+ | cytosol | 2.5.1.-, 2.5.1.39 | echa:ECHHL_0377 | -
Polyisopentenylpyrolinate:4-hydroxybenzoate nonaprenyltransferase | Polyprenyl diphosphate + 4-Hydroxybenzoate ⇌ 4-Hydroxy-3-polyprenylbenzoate + PPi + H+ | cytosol | 2.5.1.-, 2.5.1.39 | echa:ECHHL_0377 | -
chorismate pyruvate-lyase (4-hydroxybenzoate-forming) | Pyruvate + 4-Hydroxybenzoate → Chorismate | cytosol | 4.1.3.40 | - | -